Glycine, serine, alanine, and threonine metabolism in an organism or community that the file does not name
Subsystem of C2R02 (sirno/niche_expansion_data), a genome-scale metabolic model of an organism or community that the file does not name. It holds 3 reactions and 3 genes.
The model file names no subsystems; reactions are grouped by the subsystem or pathway that their identifiers have in BiGG, VMH, KEGG or MetaCyc, so a group may be only a fragment of its pathway.

1. Glycine C acetyltransferase  irreversible (GLYATi), EC 2.3.1.37
   L-2-Amino-3-oxobutanoate + CoA => Acetyl-CoA + Glycine  (cytosol)
   Genes: SEED_fig_6666666_304726_peg_1280

2. L-allo-Threonine Aldolase (THRA2i), EC 4.1.2.5
   L-Allo-threonine => Acetaldehyde + Glycine  (cytosol)
   Genes: SEED_fig_6666666_304726_peg_5006 or SEED_fig_6666666_304726_peg_584

3. Threonine aldolase (THRAi), EC 4.1.2.5
   L-Threonine => Acetaldehyde + Glycine  (cytosol)
   Genes: SEED_fig_6666666_304726_peg_5006 or SEED_fig_6666666_304726_peg_584

Genes: SEED_fig_6666666_304726_peg_1280, SEED_fig_6666666_304726_peg_5006, SEED_fig_6666666_304726_peg_584